SRR9219852.asm1 (Gibbons-Lab/2021_microbiome_course_data): Cysteine Metabolism
Organism: an organism or community that the file does not name
20 reactions and 38 genes.
The model file names no subsystems; reactions are grouped by the subsystem or pathway that their identifiers have in BiGG, VMH, KEGG or MetaCyc, so a group may be only a fragment of its pathway.

reaction | equation | compartment | EC | gene rule | PMID
3SALATAi: 3-sulfino-alanine transaminase (irreversible) | 3-Sulfino-L-alanine + 2-Oxoglutarate + H+ <=> 3-Sulfinopyruvate + L-Glutamate | cytosol | 2.6.1.1 | k141_111_53 or k141_71_112 or k141_83_61 | -
AMPTASECG: Alanyl aminopeptidase (cys-gly) | Cys Gly + H2O => L-Cysteine + Glycine | cytosol | 3.4.11.1, 3.4.11.2, 3.4.11.23, 3.4.13.-, 3.4.13.18 | k141_107_16 or k141_82_27 or k141_83_65 or k141_92_121 or k141_92_261 or k141_92_268 or (k141_82_27 and k141_82_338) | -
CYSDS: Cysteine Desulfhydrase | L-Cysteine + H2O => Hydrogen sulfide + Ammonium + Pyruvate | cytosol | 4.4.1.1, 4.4.1.28, 4.4.1.8 | k141_0_72 or k141_105_8 or k141_47_348 or k141_47_56 or k141_76_48 or k141_77_116 | -
CYSS: Cysteine synthase | O-Acetyl-L-serine + Hydrogen sulfide => Acetate + L-Cysteine + H+ | cytosol | 2.5.1.47, 2.5.1.65 | k141_92_140 or k141_92_146 | -
CYSDSF: Cysteine desulfurase | L-Cysteine <=> L-Alanine + Sulfur | cytosol | - | k141_92_268 | -
CYSTA: Cysteine transaminase | 2-Oxoglutarate + L-Cysteine => L-Glutamate + Mercaptopyruvate | cytosol | 2.6.1.1, 2.6.1.3 | k141_111_53 or k141_71_112 or k141_83_61 or k141_92_40 | -
MCPST: 3-mercaptopyruvate sulfurtransferase | Hydrogen cyanide + Mercaptopyruvate => H+ + Pyruvate + Thiocyanate | cytosol | 2.8.1.2 | k141_47_213 or k141_92_259 | -
CYSS_2: Cysteine synthase | O-Acetyl-L-serine + Hydrogen sulfide => Acetate + L-Cysteine + H+ | cytosol | 2.5.1.47, 2.5.1.65 | k141_92_140 | -
ASPA2 | 3-Sulfino-L-alanine + 2-Oxoglutarate + H+ => 3-Sulfinopyruvate + L-Glutamate | cytosol | - | k141_92_40 | -
CYSDDS: D-cysteine desulfhydrase | D-Cysteine + H2O => Hydrogen sulfide + Ammonium + Pyruvate | cytosol | 4.4.1.15 | k141_47_56 | -
SADT2: Sulfate adenyltransferase | ATP + GTP + H2O + Sulfate => Adenosine 5'-phosphosulfate + GDP + Phosphate + Diphosphate | cytosol | 2.7.7.4 | k141_77_418 and k141_77_419 | -
ADSK: Adenylyl-sulfate kinase | Adenosine 5'-phosphosulfate + ATP => ADP + H+ + 3'-Phosphoadenylyl sulfate | cytosol | 2.7.1.25 | k141_77_419 or k141_77_420 or (k141_77_418 and k141_77_419) | -
PAPSR: Phosphoadenylyl-sulfate reductase (thioredoxin) | 3'-Phosphoadenylyl sulfate + Reduced thioredoxin => 2 H+ + Adenosine 3',5'-bisphosphate + Sulfite + Oxidized thioredoxin | cytosol | 1.8.4.8 | k141_101_6 or k141_116_47 or k141_33_17 or k141_77_407 or k141_98_46 or (k141_101_6 and k141_77_407) or (k141_33_17 and k141_77_407) | -
BPNT: 3',5'-bisphosphate nucleotidase | H2O + Adenosine 3',5'-bisphosphate => AMP + Phosphate | cytosol | 3.1.3.7, 3.1.3.97 | k141_48_12 or k141_77_426 | -
SULR: Sulfite reductase (NADPH2) | 5 H+ + 3 NADPH + Sulfite => 3 H2O + Hydrogen sulfide + 3 NADP+ | cytosol | 1.8.1.2 | k141_77_405 or k141_77_406 or (k141_77_405 and k141_77_406) | -
PAPSR2: Phosphoadenylyl-sulfate reductase (glutaredoxin) | Glutaredoxin (reduced) + 3'-Phosphoadenylyl sulfate => Glutaredoxin (oxidized) + 2 H+ + Adenosine 3',5'-bisphosphate + Sulfite | cytosol | 1.8.4.8 | k141_45_38 or k141_47_315 or k141_70_75 or k141_77_407 or (k141_110_37 and k141_77_407) or (k141_45_38 and k141_77_407) or (k141_47_315 and k141_77_407) or (k141_70_75 and k141_77_407) | -
SERAT: Serine O-acetyltransferase | Acetyl-CoA + L-Serine <=> O-Acetyl-L-serine + CoA | cytosol | 2.3.1.30 | k141_70_78 | -
AHSERL4: Cysteine synthase  Thiosulfate | O-Acetyl-L-serine + Reduced thioredoxin + Thiosulfate => Acetate + L-Cysteine + H+ + Sulfite + Oxidized thioredoxin | cytosol | 2.5.1.47, 2.5.1.49, 4.2.99.8 | k141_92_140 or k141_92_146 | -
SLCYSS: O-acetyl-L-serine sulfhydrylase | O-Acetyl-L-serine + Thiosulfate => Acetate + S-Sulfo-L-cysteine | cytosol | 2.5.1.47 | k141_0_72 or k141_92_140 or k141_92_146 | -
SCYSSL: S-sulfo-L-cysteine sulfite lyase | 2 Reduced glutathione + S-Sulfo-L-cysteine => L-Cysteine + Oxidized glutathione + H+ + Sulfite | cytosol | - | - | -

Genes: k141_111_53, k141_71_112, k141_83_61, k141_77_419, k141_77_420, k141_77_418, k141_92_140, k141_92_146, k141_107_16, k141_82_27, k141_83_65, k141_92_121, k141_92_261, k141_92_268, k141_82_338, k141_92_40, k141_48_12, k141_77_426, k141_47_56, k141_0_72, k141_105_8, k141_47_348, k141_76_48, k141_77_116, k141_47_213, k141_92_259, k141_101_6, k141_116_47, k141_33_17, k141_77_407, k141_98_46, k141_45_38, k141_47_315, k141_70_75, k141_110_37, k141_70_78, k141_77_405, k141_77_406